AGORA2 Streptococcus agalactiae MRI Z1 023: Drug metabolism
Organism: Streptococcus agalactiae MRI Z1 023
174 reactions and 3 genes.

- 1-hydroxy S-ibuprofen-glucuronide + H2O => 1-hydroxy S-ibuprofen + D-glucuronate + H+ in the cytosol. 1-hydroxy S-ibuprofen beta-glucuronidase, encoded by 1154865.3.1859_56.peg.
- 1-OH-midazolam-glucuronide + H2O => 1-OH-midazolam + D-glucuronate in the cytosol. 1-OH-midazolam-glucuronide beta-glucuronidase, encoded by 1154865.3.1859_56.peg.
- 2-hydroxy-atorvastatin-acyl-glucuronide + H2O => 2-hydroxy-atorvastatin-acid / ortho-hydroxy-atorvastatin acid + D-glucuronate + H+ in the cytosol. 2-hydroxy-atorvastatin-acyl-glucuronide beta-glucuronidase, encoded by 1154865.3.1859_56.peg.
- 2-hydroxy-atorvastatin-lactone-glucuronide + H2O => 2-hydroxy-atorvastatin-lactone / ortho-hydroxy-atorvastatin lactone + D-glucuronate in the cytosol. 2-hydroxy-atorvastatin-lactone-glucuronide beta-glucuronidase, encoded by 1154865.3.1859_56.peg.
- 2-hydroxy S-ibuprofen-glucuronide + H2O => 2-hydroxy-S-ibuprofen + D-glucuronate + H+ in the cytosol. 2-hydroxy-S-ibuprofen beta-glucuronidase, encoded by 1154865.3.1859_56.peg.
- 2-Hydroxy Carbamazepine Glucuronide + H2O => 2-Hydroxycarbamazepine + D-glucuronate in the cytosol. 2-Hydroxy Carbamazepine Glucuronide beta-glucuronidase, encoded by 1154865.3.1859_56.peg.
- 2-Hydroxymetronidazole Glucuronide + H2O => 2-Hydroxymetronidazole + D-glucuronate in the cytosol. 2-Hydroxymetronidazole Glucuronide beta-glucuronidase, encoded by 1154865.3.1859_56.peg.
- 3-hydroxy S-ibuprofen-glucuronide + H2O => 3-hydroxy S-ibuprofen + D-glucuronate + H+ in the cytosol. 3-hydroxy S-ibuprofen beta-glucuronidase, encoded by 1154865.3.1859_56.peg.
- 3-Hydroxy Carbamazepine Glucuronide + H2O => 3-Hydroxycarbamazepine + D-glucuronate in the cytosol. 3-Hydroxy Carbamazepine Glucuronide beta-glucuronidase, encoded by 1154865.3.1859_56.peg.
- 3-Hydroxydesloratadine Glucuronide + H2O => 3-Hydroxydesloratadine + D-glucuronate in the cytosol. 3-Hydroxydesloratadine Glucuronide beta-glucuronidase, encoded by 1154865.3.1859_56.peg.
- 3-Hydroxy N-Desethylamiodarone Glucuronide (3-Hydroxy_MDEA_Glc) (M15) + H2O => 3-Hydroxy N-Desethylamiodarone (3-Hydroxy_MDEA) (M8) + D-glucuronate in the cytosol. 3-Hydroxy N-Desethylamiodarone Glucuronide (3-Hydroxy_MDEA_Glc) (M15) beta-glucuronidase, encoded by 1154865.3.1859_56.peg.
- 3-Hydroxymorphinan O-Glucuronide + H2O => 3-Hydroxymorphinan + D-glucuronate in the cytosol. 3-Hydroxymorphinan O-Glucuronide beta-glucuronidase, encoded by 1154865.3.1859_56.peg.
- 4-Dehydroxytempol 1-O-Glucuronide + H2O => 4-Dehydroxytempol + D-glucuronate + H+ in the cytosol. 4-Dehydroxytempol 1-O-Glucuronide beta-glucuronidase, encoded by 1154865.3.1859_56.peg.
- 4-OH-midazolam-glucuronide + H2O => 4-OH-midazolam + D-glucuronate in the cytosol. 4-OH-midazolam-glucuronide beta-glucuronidase, encoded by 1154865.3.1859_56.peg.
- 4-Hydroxydiclofenac Glucuronide + H2O => 4-Hydroxydiclofenac + D-glucuronate + H+ in the cytosol. 4-Hydroxydiclofenac Glucuronide beta-glucuronidase, encoded by 1154865.3.1859_56.peg.
- 4-Hydroxybenzyl Ketoprofen Glucuronide + H2O => 4-Hydroxybenzyl Ketoprofen + D-glucuronate + H+ in the cytosol. 4-Hydroxybenzyl Ketoprofen Glucuronide beta-glucuronidase, encoded by 1154865.3.1859_56.peg.
- 4-Hydroxy Levamisole Glucuronide + H2O => 4-Hydroxy Levamisole (M1) + D-glucuronate in the cytosol. 4-Hydroxy Levamisole Glucuronide beta-glucuronidase, encoded by 1154865.3.1859_56.peg.
- 4-Hydroxymethamphetamine Glucuronide + H2O => 4-Hydroxymethamphetamine + D-glucuronate + H+ in the cytosol. 4-Hydroxymethamphetamine Glucuronide beta-glucuronidase, encoded by 1154865.3.1859_56.peg.
- 4-Hydroxypropranolol Glucuronide + H2O => 4-Hydroxypropanolol + D-glucuronate in the cytosol. 4-Hydroxypropranolol Glucuronide beta-glucuronidase, encoded by 1154865.3.1859_56.peg.
- 4-Hydroxy Triazolam Glucuronide + H2O => 4-Hydroxytriazolam + D-glucuronate in the cytosol. 4-Hydroxy Triazolam Glucuronide beta-glucuronidase, encoded by 1154865.3.1859_56.peg.
- 4-Hydroxyvoriconazole Glucuronide + H2O => 4-Hydroxyvoriconazole + D-glucuronate + H+ in the cytosol. 4-Hydroxyvoriconazole Glucuronide beta-glucuronidase, encoded by 1154865.3.1859_56.peg.
- 5-hydroxy-fluvastatin-glucuronide + H2O => 5-hydroxy-fluvastatin + D-glucuronate in the cytosol. 5-hydroxy-fluvastatin-glucuronide beta-glucuronidase, encoded by 1154865.3.1859_56.peg.
- 5-Hydroxy-Sulfapyridine-O-Glucuronide + H2O => 5-Hydroxy-Sulfapyridine + D-glucuronate + H+ in the cytosol. 5-Hydroxy-Sulfapyridine-O-Glucuronide beta-glucuronidase, encoded by 1154865.3.1859_56.peg.
- 6-beta-OH-gliclazide-glucuronide + H2O => 6-beta-OH-gliclazide + D-glucuronate in the cytosol. 6-beta-OH-gliclazide-glucuronide beta-glucuronidase, encoded by 1154865.3.1859_56.peg.
- 6-hydroxy-fluvastatin-glucuronide + H2O => 6-hydroxy-fluvastatin + D-glucuronate in the cytosol. 6-hydroxy-fluvastatin-glucuronide beta-glucuronidase, encoded by 1154865.3.1859_56.peg.
- 7-beta-OH-gliclazide-glucuronide + H2O => 7-beta-OH-gliclazide + D-glucuronate in the cytosol. 7-beta-OH-gliclazide beta-glucuronidase, encoded by 1154865.3.1859_56.peg.
- 7-hydroxy-Efavirenz Glucuronide + H2O => 7-hydroxy-Efavirenz + D-glucuronate + H+ in the cytosol. 7-hydroxy-Efavirenz Glucuronide beta-glucuronidase, encoded by 1154865.3.1859_56.peg.
- 8,14-Dihydroxyefavirenz Glucuronide + H2O => 8,14-Dihydroxyefavirenz + D-glucuronate + H+ in the cytosol. 8 14-Dihydroxyefavirenz Glucuronide beta-glucuronidase, encoded by 1154865.3.1859_56.peg.
- 8-hydroxy-Efavirenz Glucuronide + H2O => 8-hydroxy-Efavirenz + D-glucuronate + H+ in the cytosol. 8-hydroxy-Efavirenz Glucuronide beta-glucuronidase, encoded by 1154865.3.1859_56.peg.
- Acetaminophen glucuronide + H2O => acetaminophen/ paracetamol + D-glucuronate in the cytosol. Acetaminophen glucuronide beta-glucuronidase, encoded by 1154865.3.1859_56.peg.
- Acetaminophen Glucuronide + H2O => acetaminophen/ paracetamol + D-glucuronate in the cytosol. Acetaminophen Glucuronide beta-glucuronidase, encoded by 1154865.3.1859_56.peg.
- Acetyl 4-Aminobenzoylglycine Glucuronide + H2O => Acetyl 4-Aminobenzoylglycine + D-glucuronate in the cytosol. Acetyl 4-Aminobenzoylglycine Glucuronide beta-glucuronidase, encoded by 1154865.3.1859_56.peg.
- 4-Hydroxyalprazolam Glucuronide + H2O => 4-Hydroxyalprazolam + D-glucuronate in the cytosol. 4-Hydroxyalprazolam Glucuronide beta-glucuronidase, encoded by 1154865.3.1859_56.peg.
- Alpha-Hydroxyalprazolam Glucuronide + H2O => Alpha-Hydroxyalprazolam + D-glucuronate in the cytosol. Alpha-Hydroxyalprazolam Glucuronide beta-glucuronidase, encoded by 1154865.3.1859_56.peg.
- Desmethylalfentanil Glucuronide (AM14 Glucuronide) + H2O => Desmethylalfentanil (AM14) + D-glucuronate + H+ in the cytosol. Desmethylalfentanil Glucuronide (AM14 Glucuronide) beta-glucuronidase, encoded by 1154865.3.1859_56.peg.
- AM1c-glucuronide (cyclosporine) + H2O => AM1c (cyclosporine) + D-glucuronate in the cytosol. AM1c-glucuronide (cyclosporine) beta-glucuronidase, encoded by 1154865.3.1859_56.peg.
- N-(4-Hydroxyphenyl)Propanamide Glucuronide (AM5 Glucuronide) + H2O => N-(4-Hydroxyphenyl)Propanamide (AM5) + D-glucuronate + H+ in the cytosol. N-(4-Hydroxyphenyl)Propanamide Glucuronide (AM5 Glucuronide) beta-glucuronidase, encoded by 1154865.3.1859_56.peg.
- Desmethylnoralfentanil Glucuronide (AM6 Glucuronide) + H2O => Desmethylnoralfentanil (AM6) + D-glucuronate + H+ in the cytosol. Desmethylnoralfentanil Glucuronide (AM6 Glucuronide) beta-glucuronidase, encoded by 1154865.3.1859_56.peg.
- Carboxylamiodarone Glucuronide (M19) + H2O => Carboxylamiodarone (M12) + D-glucuronate + H+ in the cytosol. Carboxylamiodarone Glucuronide (M19) beta-glucuronidase, encoded by 1154865.3.1859_56.peg.
- Amiodarone Glucuronide (M16) + H2O => Amiodarone + D-glucuronate + H+ in the cytosol. Amiodarone Glucuronide (M16) beta-glucuronidase, encoded by 1154865.3.1859_56.peg.
- Amantadine M6 Glucuronide + H2O => Oxidation Product Of M3 M6 + D-glucuronate in the cytosol. Amantadine M6 Glucuronide beta-glucuronidase, encoded by 1154865.3.1859_56.peg.
- 4-Aminobenzoylglycine Glucuronide + H2O => 4-Aminobenzoylglycine + D-glucuronate in the cytosol. 4-Aminobenzoylglycine Glucuronide beta-glucuronidase, encoded by 1154865.3.1859_56.peg.
- atorvastatin-acyl-glucuronide / G2 => atorvastatin-lactone + D-glucuronate in the cytosol. atorvastatin-acyl-glucuronide / G2 beta-glucuronidase, encoded by 1154865.3.1859_56.peg.
- atorvastatin-ether-glucuronide -G1 + 2 H2O => atorvastatin-acid + 2 D-glucuronate in the cytosol. atorvastatin-ether-glucuronide -G1 beta-glucuronidase, encoded by 1154865.3.1859_56.peg.
- atorvastatin-lactone-ether-glucuronide / G3 + H2O => atorvastatin-lactone + D-glucuronate in the cytosol. atorvastatin-lactone-ether-glucuronide / G3 beta-glucuronidase, encoded by 1154865.3.1859_56.peg.
- Bis-(P-Hydroxy-Phenyl)-Pyridyl-2-Methane Glucuronide + H2O => (Bis-(P-Hydroxyphenyl)-Pyridyl-2-Methane + D-glucuronate + H+ in the cytosol. Bis-(P-Hydroxy-Phenyl)-Pyridyl-2-Methane Glucuronide beta-glucuronidase, encoded by 1154865.3.1859_56.peg.
- BILR M10 + H2O => BILR 355 + D-glucuronate + H+ in the cytosol. BILR M10 beta-glucuronidase, encoded by 1154865.3.1859_56.peg.
- BILR M12 + H2O => BILR M7 + D-glucuronate + H+ in the cytosol. BILR M12 beta-glucuronidase, encoded by 1154865.3.1859_56.peg.
- BILR M15 + H2O => BILR M14 + D-glucuronate + H+ in the cytosol. BILR M15 beta-glucuronidase, encoded by 1154865.3.1859_56.peg.
- BILR M16 + H2O => BILR 355 + D-glucuronate + H+ in the cytosol. BILR M16 beta-glucuronidase, encoded by 1154865.3.1859_56.peg.
- Bosentan Glucuronide + H2O => Bosentan + D-glucuronate + H+ in the cytosol. Bosentan Glucuronide beta-glucuronidase, encoded by 1154865.3.1859_56.peg.
- Benzoic Acid Glucuronide + H2O => benzoate + D-glucuronate + H+ in the cytosol. Benzoic Acid Glucuronide beta-glucuronidase, encoded by 1154865.3.1859_56.peg.
- S-carboxy ibuprofen glucuronide + H2O => S-carboxy ibuprofen + D-glucuronate + H+ in the cytosol. S-carboxy ibuprofen beta-glucuronidase, encoded by 1154865.3.1859_56.peg.
- Carbamazepine Glucuronide + H2O => Carbamazepine + D-glucuronate in the cytosol. Carbamazepine Glucuronide beta-glucuronidase, encoded by 1154865.3.1859_56.peg.
- CD6168 Glucuronide + H2O => CD6168 + D-glucuronate + 2 H+ in the cytosol. CD6168 Glucuronide beta-glucuronidase, encoded by 1154865.3.1859_56.peg.
- Chloramphenicol 3-Glucuronide + H2O => Chloramphenicol + D-glucuronate in the cytosol. Chloramphenicol 3-Glucuronide beta-glucuronidase, encoded by 1154865.3.1859_56.peg.
- Chloramphenicol + H+ + NADPH <=> H2O + NADP+ + Nitrosochloramphenicol in the cytosol. Chloramphenicol Microbiota nitroreduction, encoded by 1154865.3.474.peg.
- Carboxycelecoxib Glucuronide + H2O => Carboxycelecoxib + D-glucuronate + H+ in the cytosol. Carboxycelecoxib Glucuronide beta-glucuronidase, encoded by 1154865.3.1859_56.peg.
- Celecoxib Glucuronide + H2O => Celecoxib + D-glucuronate in the cytosol. Celecoxib Glucuronide beta-glucuronidase, encoded by 1154865.3.1859_56.peg.
- Clopidogrel Acyl-Beta-D-Glucuronide + H2O => Clopidogrel Carboxylic Acid + D-glucuronate in the cytosol. Clopidogrel Acyl-Beta-D-Glucuronide beta-glucuronidase, encoded by 1154865.3.1859_56.peg.
- cerivastatin-M1-glucuronide + H2O => cerivastatin-M1 + D-glucuronate in the cytosol. cerivastatin-M1-glucuronide beta-glucuronidase, encoded by 1154865.3.1859_56.peg.
- cerivastatin-M23-glucuronide + H2O => cerivastatin-M23 + D-glucuronate in the cytosol. cerivastatin-M23-glucuronide beta-glucuronidase, encoded by 1154865.3.1859_56.peg.
- Clonazepam + 3 H+ + 3 NADPH <=> 7-Aminoclonazepam + 2 H2O + 3 NADP+ in the cytosol. Clonazepam Microbiota nitroreduction, encoded by 1154865.3.474.peg.
- Deaminated Amiodarone Glucuronide (M14) + H2O => Deaminated Amiodarone (M5) + D-glucuronate in the cytosol. Deaminated Amiodarone Glucuronide (M14) beta-glucuronidase, encoded by 1154865.3.1859_56.peg.
- Diclofenac Acyl Glucuronide + H2O => Diclofenac + D-glucuronate + H+ in the cytosol. Diclofenac Acyl Glucuronide beta-glucuronidase, encoded by 1154865.3.1859_56.peg.
- Di-N-Desethylamiodarone Glucuronide Conjugate (DDEA_Glc) + H2O => Di-N-Desethylamiodarone (DDEA) + D-glucuronate in the cytosol. Di-N-Desethylamiodarone Glucuronide Conjugate (DDEA_Glc) beta-glucuronidase, encoded by 1154865.3.1859_56.peg.
- Desmethylastemozole Glucuronide + H2O => Desmethylastemizole + D-glucuronate in the cytosol. Desmethylastemozole Glucuronide beta-glucuronidase, encoded by 1154865.3.1859_56.peg.
- Gemcitabine + H2O + H+ => 2,2-Difluorodeoxyuridine + Ammonium in the cytosol. Cytidine Deaminase (Gemcitabine), encoded by 1154865.3.1631.peg.
- Digoxin 16-Glucuronide + H2O => Digoxin + D-glucuronate + H+ in the cytosol. Digoxin 16-Glucuronide beta-glucuronidase, encoded by 1154865.3.1859_56.peg.
- Deleobuvir Glucuronide + H2O => Deleobuvir + D-glucuronate + 2 H+ in the cytosol. Deleobuvir Glucuronide beta-glucuronidase, encoded by 1154865.3.1859_56.peg.
- Donepezil Metabolite M11 + H2O => 6-O-Desmethyldonepezil + D-glucuronate in the cytosol. Donepezil Metabolite M11 beta-glucuronidase, encoded by 1154865.3.1859_56.peg.
- Donepezil Metabolite M12 + H2O => 5-O-Desmethyl Donepezil + D-glucuronate in the cytosol. Donepezil Metabolite M12 beta-glucuronidase, encoded by 1154865.3.1859_56.peg.
- Donepezil Metabolite M13 + H2O => Donepezil Metabolite M9 + D-glucuronate in the cytosol. Donepezil Metabolite M13 beta-glucuronidase, encoded by 1154865.3.1859_56.peg.
- Donepezil Metabolite M14 + H2O => Donepezil Metabolite M9 + D-glucuronate in the cytosol. Donepezil Metabolite M14 beta-glucuronidase, encoded by 1154865.3.1859_56.peg.
- Etravarine Dihydroxylated Glucuronide + H2O => Etravarine Dihydroxylated (M4, M5, M6) + D-glucuronate + H+ in the cytosol. Etravarine Dihydroxylated Glucuronide beta-glucuronidase, encoded by 1154865.3.1859_56.peg.
- Dihydroxyvoriconazole Glucuronide + H2O => Dihydroxyvoriconazole + D-glucuronate + H+ in the cytosol. Dihydroxyvoriconazole Glucuronide beta-glucuronidase, encoded by 1154865.3.1859_56.peg.
- Dextrorphan O-Glucuronide + H2O => Dextrorphan + D-glucuronate + H+ in the cytosol. Dextrorphan O-Glucuronide beta-glucuronidase, encoded by 1154865.3.1859_56.peg.
- Efavirenz Glucuronide + H2O => Efavirenz + D-glucuronate + H+ in the cytosol. Efavirenz Glucuronide beta-glucuronidase, encoded by 1154865.3.1859_56.peg.
- Eltrombopag Glucuronide (M2) + H2O => Eltrombopag + D-glucuronate + H+ in the cytosol. Eltrombopag Glucuronide (M2) beta-glucuronidase, encoded by 1154865.3.1859_56.peg.
- Eltrombopag M4 (Glucuronide Conjugate) + H2O => D-glucuronate + H+ + Sb_Y (Intermediate Of M4) in the cytosol. Eltrombopag M4 (Glucuronide Conjugate) beta-glucuronidase, encoded by 1154865.3.1859_56.peg.
- 17beta-estradiol 3-glucosiduronic acid + H2O => Estradiol c + D-glucuronate + H+ in the cytosol. Estradiol-17-glucuronide beta-glucuronidase, encoded by 1154865.3.1859_56.peg.
- 16-Glucuronide-estriol + H2O => Estriol c + D-glucuronate + H+ in the cytosol. Estriol-16-glucuronide beta-glucuronidase, encoded by 1154865.3.1859_56.peg.
- estrone 3-glucosiduronic acid + H2O => Estrone cytosol + D-glucuronate + H+ in the cytosol. Estrone-3-glucuronide beta-glucuronidase, encoded by 1154865.3.1859_56.peg.
- Ezetimibe Glucuronide + H2O => Ezetimibe + D-glucuronate in the cytosol. Ezetimibe Glucuronide beta-glucuronidase, encoded by 1154865.3.1859_56.peg.
- fluvstatin-glucuronide + H2O => fluvastatin + D-glucuronate in the cytosol. fluvstatin-glucuronide beta-glucuronidase, encoded by 1154865.3.1859_56.peg.
- des-isopropyl-dihydro-fluvastatin-tetranor-glucuronide + H2O => des-isopropyl-dihydro-fluvastatin-tetranor + D-glucuronate in the cytosol. des-isopropyl-dihydro-fluvastatin-tetranor-glucuronide beta-glucuronidase, encoded by 1154865.3.1859_56.peg.
- Galantamine Glucuronide + H2O => D-glucuronate + Galantamine in the cytosol. Galantamine Glucuronide beta-glucuronidase, encoded by 1154865.3.1859_56.peg.
- Gemfibrozil 1-O-Beta-Glucuronide + H2O => D-glucuronate + Gemfibrozil + H+ in the cytosol. Gemfibrozil 1-O-Beta-Glucuronide beta-glucuronidase, encoded by 1154865.3.1859_56.peg.
- M3 Glucuronide + H2O => D-glucuronate + Gemfibrozil M3 (Benzoic Acid Metabolite) + H+ in the cytosol. M3 Glucuronide beta-glucuronidase, encoded by 1154865.3.1859_56.peg.
- M2 Glucuronide + H2O => D-glucuronate + Gemfibrozil M2 (Benzyl Alcohol Metabolite) + H+ in the cytosol. M2 Glucuronide beta-glucuronidase, encoded by 1154865.3.1859_56.peg.
- M1 Glucuronide + H2O => D-glucuronate + Gemfibrozil M1 (4-Ring Hydroxylated Metabolite) + H+ in the cytosol. M1 Glucuronide beta-glucuronidase, encoded by 1154865.3.1859_56.peg.
- glucuronide-thiomethyl-acetaminophen conjugate + H2O => D-glucuronate + thiomethyl-conjugate-acetaminophen in the cytosol. glucuronide-thiomethyl-acetaminophen conjugate beta-glucuronidase, encoded by 1154865.3.1859_56.peg.
- H2O + Hesperetin 3,7-Diglucuronide => D-glucuronate + Hesperetin 7-O-Glucuronide (Aglycone Of Hesperidin) in the cytosol. Hesperetin 3 7-Diglucuronide beta-glucuronidase, encoded by 1154865.3.1859_56.peg.
- H2O + Hesperetin 7-O-Glucuronide (Aglycone Of Hesperidin) => D-glucuronate + Hesperetin in the cytosol. Hesperetin 7-O-Glucuronide (Aglycone Of Hesperidin) beta-glucuronidase, encoded by 1154865.3.1859_56.peg.
- H2O + Hesperetin 3,7-Diglucuronide => D-glucuronate + Hesperetin 3-O-Glucuronide (Aglycone Of Hesperidin) in the cytosol. Hesperetin 3 7-Diglucuronide beta-glucuronidase, encoded by 1154865.3.1859_56.peg.
- H2O + Hesperetin 3-O-Glucuronide (Aglycone Of Hesperidin) => D-glucuronate + Hesperetin in the cytosol. Hesperetin 3-O-Glucuronide (Aglycone Of Hesperidin) beta-glucuronidase, encoded by 1154865.3.1859_56.peg.
- H2O + Hesperetin 3-O-Glucuronide 7-Sulfate => D-glucuronate + H+ + Hesperetin 7-O-Sulfate in the cytosol. Hesperetin 3-O-Glucuronide 7-Sulfate beta-glucuronidase, encoded by 1154865.3.1859_56.peg.
- H2O + Hesperetin 7-O-Glucuronide 3-Sulfate => D-glucuronate + H+ + Hesperetin 3-O-Sulfate in the cytosol. Hesperetin 7-O-Glucuronide 3-Sulfate beta-glucuronidase, encoded by 1154865.3.1859_56.peg.
- H2O + ibuprofen acyl glucuronide => D-glucuronate + H+ + ibuprofen-S in the cytosol. ibuprofen acyl glucuronide beta-glucuronidase, encoded by 1154865.3.1859_56.peg.
- H2O + Indomethacin Glucuronide => D-glucuronate + H+ + Indomethacin in the cytosol. Indomethacin Glucuronide beta-glucuronidase, encoded by 1154865.3.1859_56.peg.
- H2O + Indanyl Glucuronide M1 => D-glucuronate + H+ + Indinavir in the cytosol. Indanyl Glucuronide M1 beta-glucuronidase, encoded by 1154865.3.1859_56.peg.
- H2O + Isosorbide 5-Mononitrate 2-Beta-D-Glucuronide => D-glucuronate + Isosorbide 5-Mononitrate in the cytosol. Isosorbide 5-Mononitrate 2-Beta-D-Glucuronide beta-glucuronidase, encoded by 1154865.3.1859_56.peg.
- H2O + Ketoprofen Glucuronide => D-glucuronate + H+ + Ketoprofen (2-(3-Benzoylphenyl)Propionic Acid) in the cytosol. Ketoprofen Glucuronide beta-glucuronidase, encoded by 1154865.3.1859_56.peg.
- H2O + Losartan-N1-glucuronide => D-glucuronate + H+ + Losartan in the cytosol. Losartan-N1-glucuronide beta-glucuronidase, encoded by 1154865.3.1859_56.peg.
- H2O + Losartan-M4 (glucuronide derivative) => D-glucuronate + H+ + Losartan-E3174/ losartan-M6 in the cytosol. Losartan-M4 (glucuronide derivative) beta-glucuronidase, encoded by 1154865.3.1859_56.peg.
- H2O + Losartan-N2-glucuronide / Losartan-M7 => D-glucuronate + H+ + Losartan in the cytosol. Losartan-N2-glucuronide / Losartan-M7 beta-glucuronidase, encoded by 1154865.3.1859_56.peg.
- H2O + Midazolam-Glucuronide => D-glucuronate + H+ + Midazolam in the cytosol. Midazolam-glucuronide beta-glucuronidase, encoded by 1154865.3.1859_56.peg.
- H2O + Midazolam Glucuronide => D-glucuronate + Midazolam in the cytosol. Midazolam Glucuronide beta-glucuronidase, encoded by 1154865.3.1859_56.peg.
- H2O + Misonidazole Glucuronide => D-glucuronate + Misonidazole in the cytosol. Misonidazole Glucuronide beta-glucuronidase, encoded by 1154865.3.1859_56.peg.
- H2O + Morphine 3-Glucuronide => D-glucuronate + H+ + Morphine in the cytosol. Morphine 3-Glucuronide beta-glucuronidase, encoded by 1154865.3.1859_56.peg.
- H2O + Morphine 6-Glucuronide => D-glucuronate + H+ + Morphine in the cytosol. Morphine 6-Glucuronide beta-glucuronidase, encoded by 1154865.3.1859_56.peg.
- H2O + Metronidazole Beta-D-Glucuronide => D-glucuronate + Metronidazole in the cytosol. Metronidazole Beta-D-Glucuronide beta-glucuronidase, encoded by 1154865.3.1859_56.peg.
- H2O + Nisoldipine (M5) Glucuronide => D-glucuronate + H+ + Nisoldipine (M5) in the cytosol. Nisoldipine (M5) Glucuronide beta-glucuronidase, encoded by 1154865.3.1859_56.peg.
- H2O + H+ + Norverapamil Glucuronide => D-glucuronate + Norverapamil in the cytosol. Norverapamil Glucuronide beta-glucuronidase, encoded by 1154865.3.1859_56.peg.
- 3 H+ + 3 NADPH + Nitrazepam, Benzalin, Neozepam <=> 7-Amino Nitrozepam + 2 H2O + 3 NADP+ in the cytosol. Nitrazepam Microbiota nitroreduction, encoded by 1154865.3.474.peg.
- N-Hydroxylated Phenacetin Glucuronide + H2O => N-Hydroxylated Phenacetin + D-glucuronate in the cytosol. N-Hydroxylated Phenacetin Glucuronide beta-glucuronidase, encoded by 1154865.3.1859_56.peg.
- H2O + O-Desmethylepigalantamine Glucuronide => D-glucuronate + O-Desmethylepigalantamine in the cytosol. O-Desmethylepigalantamine Glucuronide beta-glucuronidase, encoded by 1154865.3.1859_56.peg.
- H2O + O-Desmethylgalantamine Glucuronide => D-glucuronate + O-Desmethylgalantamine in the cytosol. O-Desmethylgalantamine Glucuronide beta-glucuronidase, encoded by 1154865.3.1859_56.peg.
- H2O + Etravarine Monohydroxylated Glucuronide (M7) => D-glucuronate + H+ + Etravarine Monohydroxylated (M1, M2, M3) in the cytosol. Etravarine Monohydroxylated Glucuronide (M7) beta-glucuronidase, encoded by 1154865.3.1859_56.peg.
- H2O + Phenobarbital O-Glucuronide => D-glucuronate + P-Hydroxyphenobarbital in the cytosol. Phenobarbital O-Glucuronide beta-glucuronidase, encoded by 1154865.3.1859_56.peg.
- H2O + 3-(3-Hydroxyphenyl)Propionate Glucuronide => D-glucuronate + p-hydroxyphenylpropionic acid in the cytosol. 3-(3-Hydroxyphenyl)Propionate Glucuronide beta-glucuronidase, encoded by 1154865.3.1859_56.peg.
- H2O + Phenacetin Glucuronide => N-Hydroxylated Phenacetin + D-glucuronate in the cytosol. Phenacetin Glucuronide beta-glucuronidase, encoded by 1154865.3.1859_56.peg.
- H2O + Probenecid Acyl Beta-D-Glucuronide => D-glucuronate + H+ + Probenecid in the cytosol. Probenecid Acyl Beta-D-Glucuronide beta-glucuronidase, encoded by 1154865.3.1859_56.peg.
- H2O + Prontosil Glucuronide => D-glucuronate + Prontosil in the cytosol. Prontosil Glucuronide beta-glucuronidase, encoded by 1154865.3.1859_56.peg.
- H2O + Propranolol Glucuronide => D-glucuronate + Propranolol in the cytosol. Propranolol Glucuronide beta-glucuronidase, encoded by 1154865.3.1859_56.peg.
- H2O + Paroxetine Mii Glucuronide => D-glucuronate + H+ + Paroxetine Mii in the cytosol. Paroxetine Mii Glucuronide beta-glucuronidase, encoded by 1154865.3.1859_56.peg.
- H2O + Paroxetine Mi Glucuronide => D-glucuronate + H+ + Paroxetine Mi in the cytosol. Paroxetine Mi Glucuronide beta-glucuronidase, encoded by 1154865.3.1859_56.peg.
- 2 H2O + pitavastatin-glucuronide => 2 D-glucuronate + 2 H+ + pitavastatin in the cytosol. pitavastatin-glucuronide beta-glucuronidase, encoded by 1154865.3.1859_56.peg.
- H2O + pravastatin glucuronide => D-glucuronate + pravastatin in the cytosol. pravastatin glucuronide beta-glucuronidase, encoded by 1154865.3.1859_56.peg.
- H2O + Lactam N-Glucuronide Of R406 => D-glucuronate + H+ + R406 in the cytosol. Lactam N-Glucuronide Of R406 beta-glucuronidase, encoded by 1154865.3.1859_56.peg.
- H2O + Glucuronide R529 => D-glucuronate + H+ + R529 in the cytosol. Glucuronide R529 beta-glucuronidase, encoded by 1154865.3.1859_56.peg.
- H2O + regorafenib-N-ß-glucuronide => D-glucuronate + H+ + Regorafenib in the cytosol. Regorafenib-glucuronide beta-glucuronidase, encoded by 1154865.3.1859_56.peg.
- H2O + Repaglinide Acyl-Beta-D-Glucuronide => D-glucuronate + H+ + Repaglinide in the cytosol. Repaglinide Acyl-Beta-D-Glucuronide beta-glucuronidase, encoded by 1154865.3.1859_56.peg.
- H2O + SKF 104557 Carbamyl Glucuronide => CO2 + D-glucuronate + H+ + SKF 104557 (N-Despropyl Ropinirole) in the cytosol. SKF 104557 Carbamyl Glucuronide beta-glucuronidase, encoded by 1154865.3.1859_56.peg.
- H2O + SKF 96990 Glucuronide => D-glucuronate + SKF 96990 in the cytosol. SKF 96990 Glucuronide beta-glucuronidase, encoded by 1154865.3.1859_56.peg.
- H2O + SKF 89124 Glucuronide => D-glucuronate + Hydroxy Ropinirole in the cytosol. SKF 89124 Glucuronide beta-glucuronidase, encoded by 1154865.3.1859_56.peg.
- 2 H2O + rosuvastatin-glucuronide => 2 D-glucuronate + 2 H+ + rosuvastatin in the cytosol. rosuvastatin-glucuronide beta-glucuronidase, encoded by 1154865.3.1859_56.peg.
- R-6-Hydroxywarfarin Glucuronate + H2O => R-6-Hydroxywarfarin + D-glucuronate + 2 H+ in the cytosol. R-6-Hydroxywarfarin Glucuronate beta-glucuronidase, encoded by 1154865.3.1859_56.peg.
- R-7-Hydroxy Warfarin Glucuronate + H2O => R-7-Hydroxywarfarin + D-glucuronate + 2 H+ in the cytosol. R-7-Hydroxy Warfarin Glucuronate beta-glucuronidase, encoded by 1154865.3.1859_56.peg.
- R-8-Hydroxywarfarin Glucuronate + H2O => R-8-Hydroxywarfarin + D-glucuronate + 2 H+ in the cytosol. R-8-Hydroxywarfarin Glucuronate beta-glucuronidase, encoded by 1154865.3.1859_56.peg.
- H2O + SCH 488128 => Ezetimibe + D-glucuronate in the cytosol. SCH 488128 beta-glucuronidase, encoded by 1154865.3.1859_56.peg.
- H2O + SCH 57871 Glucuronide => D-glucuronate + SCH 57871 in the cytosol. SCH 57871 Glucuronide beta-glucuronidase, encoded by 1154865.3.1859_56.peg.
- H2O + Nw 1689 Acyl Glucuronide => D-glucuronate + H+ + Nw 1689 (N-Dealkylated Safinamide) in the cytosol. Nw 1689 Acyl Glucuronide beta-glucuronidase, encoded by 1154865.3.1859_56.peg.
- H2O + Sulfathiazole Glucuronide => D-glucuronate + Sulfathiazole in the cytosol. Sulfathiazole Glucuronide beta-glucuronidase, encoded by 1154865.3.1859_56.peg.
- H2O + simvastatin-acyl-glucuronide => D-glucuronate + H+ + simvastatin dihydroxy acid form in the cytosol. simvastatin-acyl-glucuronide beta-glucuronidase, encoded by 1154865.3.1859_56.peg.
- H2O + 2-Sulfamoylacetylphenol Glucuronide => D-glucuronate + H+ + 2-Sulfamoylacetylphenol in the cytosol. 2-Sulfamoylacetylphenol Glucuronide beta-glucuronidase, encoded by 1154865.3.1859_56.peg.
- H2O + SN38 glucuronide => D-glucuronate + H+ + SN-38 in the cytosol. SN38 glucuronide beta-glucuronidase, encoded by 1154865.3.1859_56.peg.
- H2O + Sulfinpyrazone Glucuronide => D-glucuronate + Sulfinpyrazone in the cytosol. Sulfinpyrazone Glucuronide beta-glucuronidase, encoded by 1154865.3.1859_56.peg.
- H2O + Sulfinpyrazone Sulfone Glucuronide => D-glucuronate + Sulfinpyrazone Sulfone in the cytosol. Sulfinpyrazone Sulfone Glucuronide beta-glucuronidase, encoded by 1154865.3.1859_56.peg.
- H2O + Sitagliptin M3 (Ether Glucuronide Conjugate Of A Hydroxylated Derivative) => D-glucuronate + Sitagliptin in the cytosol. Sitagliptin M3 (Ether Glucuronide Conjugate Of A Hydroxylated Derivative) beta-glucuronidase, encoded by 1154865.3.1859_56.peg.
- H2O + H+ + Sitagliptin M4 (N-Carbomyl Glucuronide Conjugate) => CO2 + D-glucuronate + Sitagliptin in the cytosol. Sitagliptin M4 (N-Carbomyl Glucuronide Conjugate) beta-glucuronidase, encoded by 1154865.3.1859_56.peg.
- S-4-Hydroxywarfarin Glucuronate + H2O => S-4-Hydroxywarfarin + D-glucuronate + 2 H+ in the cytosol. S-4-Hydroxywarfarin Glucuronate beta-glucuronidase, encoded by 1154865.3.1859_56.peg.
- S-6-Hydroxywarfarin Glucuronate + H2O => S-6-Hydroxywarfarin + D-glucuronate + 2 H+ in the cytosol. S-6-Hydroxywarfarin Glucuronate beta-glucuronidase, encoded by 1154865.3.1859_56.peg.
- H2O + N-(2-Methyl-3-Chlorophenyl)-Anthranilic Acid => D-glucuronate + H+ + Tolfenamic Acid in the cytosol. N-(2-Methyl-3-Chlorophenyl)-Anthranilic Acid beta-glucuronidase, encoded by 1154865.3.1859_56.peg.
- H2O + Troglitazone Glucuronide => D-glucuronate + Troglitazone in the cytosol. Troglitazone Glucuronide beta-glucuronidase, encoded by 1154865.3.1859_56.peg.
- H2O + N-(2-Hydroxymethyl-3-Chlorophenyl)-Anthranilic Acid => D-glucuronate + H+ + Tolfenamic Acid 2 in the cytosol. N-(2-Hydroxymethyl-3-Chlorophenyl)-Anthranilic Acid beta-glucuronidase, encoded by 1154865.3.1859_56.peg.
- H2O + N-(2-Hydroxymethyl-3-Chloro-4-Hydroxyphenyl)-Anthranilic Acid => D-glucuronate + H+ + Tolfenamic Acid 2A in the cytosol. N-(2-Hydroxymethyl-3-Chloro-4-Hydroxyphenyl)-Anthranilic Acid beta-glucuronidase, encoded by 1154865.3.1859_56.peg.
- H2O + N-(2-Formyl-3-Chlorophenyl) Anthranilic Acid => D-glucuronate + H+ + Tolfenamic Acid 3 in the cytosol. N-(2-Formyl-3-Chlorophenyl) Anthranilic Acid beta-glucuronidase, encoded by 1154865.3.1859_56.peg.
- H2O + Tolfenamic Acid M4A => D-glucuronate + H+ + Tolfenamic Acid 1A in the cytosol. Tolfenamic Acid M4A beta-glucuronidase, encoded by 1154865.3.1859_56.peg.
- H2O + N-(2-Methyl-3- Chloro-4-Hydroxyphenyl)-Anthranilic Acid => D-glucuronate + H+ + Tolfenamic Acid 1A in the cytosol. N-(2-Methyl-3- Chloro-4-Hydroxyphenyl)-Anthranilic Acid beta-glucuronidase, encoded by 1154865.3.1859_56.peg.
- H2O + Tolfenamic Acid M5A => D-glucuronate + Tolfenamic Acid 1B in the cytosol. Tolfenamic Acid M5A beta-glucuronidase, encoded by 1154865.3.1859_56.peg.
- H2O + Tolfenamic Acid M5B => D-glucuronate + N-(2-Methyl-3-Chloro-5-Hydroxyphenyl)-Anthranilic Acid in the cytosol. Tolfenamic Acid M5B beta-glucuronidase, encoded by 1154865.3.1859_56.peg.
- H2O + N-(2-Methyl-3-Chloro-5-Hydroxyphenyl)-Anthranilic Acid => D-glucuronate + H+ + Tolfenamic Acid 1B in the cytosol. N-(2-Methyl-3-Chloro-5-Hydroxyphenyl)-Anthranilic Acid beta-glucuronidase, encoded by 1154865.3.1859_56.peg.
- H2O + N-(2-Carboxy-3-Chlorophenyl)-Anthranilic Acid => D-glucuronate + H+ + Tolfenamic Acid 4 in the cytosol. N-(2-Carboxy-3-Chlorophenyl)-Anthranilic Acid beta-glucuronidase, encoded by 1154865.3.1859_56.peg.
- H2O + N-(2-Methyl-3-Chloro-4-Metoxyphenyl)-Anthranilic Acid => D-glucuronate + H+ + Tolfenamic Acid 1X in the cytosol. N-(2-Methyl-3-Chloro-4-Metoxyphenyl)-Anthranilic Acid beta-glucuronidase, encoded by 1154865.3.1859_56.peg.
- H2O + Telmisartan Glucuronide => D-glucuronate + H+ + Telmisartan in the cytosol. Telmisartan Glucuronide beta-glucuronidase, encoded by 1154865.3.1859_56.peg.
- H2O + Tolcapone N-Acetyl Amino Glucuronide => D-glucuronate + Tolcapone N-Acetyl Amino Metabolite in the cytosol. Tolcapone N-Acetyl Amino Glucuronide beta-glucuronidase, encoded by 1154865.3.1859_56.peg.
- H2O + Tolcapone Amine Glucuronide => D-glucuronate + Tolcapone Amine Derivative in the cytosol. Tolcapone Amine Glucuronide beta-glucuronidase, encoded by 1154865.3.1859_56.peg.
- H2O + Tolcapone 3-Beta-D-Glucuronide => D-glucuronate + Tolcapone in the cytosol. Tolcapone 3-Beta-D-Glucuronide beta-glucuronidase, encoded by 1154865.3.1859_56.peg.
- H2O + Tempol 1-O-Glucuronide And 4-O-Glucoside => D-glucuronate + H+ + Tempol 4-O-Glucoside in the cytosol. Tempol 1-O-Glucuronide And 4-O-Glucoside beta-glucuronidase, encoded by 1154865.3.1859_56.peg.
- H2O + Tempol 4-O-Glucuronide => D-glucuronate + H+ + Tempol Hydroxylamine in the cytosol. Tempol 4-O-Glucuronide beta-glucuronidase, encoded by 1154865.3.1859_56.peg.
- H2O + thiomethyl-sulphoxide-acetaminophen-glucuronide => D-glucuronate + thiomethyl-sulphoxide-conjugate-acetaminophen in the cytosol. thiomethyl-sulphoxide-acetaminophen-glucuronide beta-glucuronidase, encoded by 1154865.3.1859_56.peg.
- 2 S-Adenosyl-L-homocysteine + Eltrombopag M3 (Glucuronide Conjugate) + 4 H+ + 2 NADH => 2 S-Adenosyl-L-methionine + D-glucuronate + 2 NAD+ + Sb-611855 (Intermediate Of M3) in the cytosol. Eltrombopag M3 (Glucuronide Conjugate) beta-glucuronidase, encoded by 1154865.3.1859_56.peg.
- S-Adenosyl-L-methionine + glucuronide-conjugate of 3-methoxy-acetaminophen + H2O => 3-methoxy-acetaminophen + S-Adenosyl-L-homocysteine + D-glucuronate + H+ in the cytosol. glucuronide-conjugate of 3-methoxy-acetaminophen beta-glucuronidase, encoded by 1154865.3.1859_56.peg.